Achromobacter xylosoxidans GCA_003293615.1 (cristalzucsd/Achromobacter_xylosoxidans), a genome-scale metabolic model of Achromobacter xylosoxidans: subsystems with one or two reactions
The model file names no subsystems; reactions are grouped by the subsystem or pathway that their identifiers have in BiGG, VMH, KEGG or MetaCyc, so a group may be only a fragment of its pathway.

- H2O + CO2 <-> H+ + Bicarbonate in the cytoplasm. HCO3 equilibration reaction (EC 4.2.1.1), encoded by G_AXA77995__46__1 [AXA77995.1] or G_AXA77035__46__1 [AXA77035.1].
Subsystem: Butanoate metabolism

- O2 + 2 H2O + Urate -> Hydrogen peroxide + CO2 + Allantoin in the cytoplasm. Uricase (EC 1.7.3.3), encoded by G_AXA76286__46__1 [AXA76286.1].
Subsystem: Nucleotides and nucleic acids

- 2 H+ + 2 Superoxide anion -> O2 + Hydrogen peroxide in the cytoplasm. Superoxide dismutase (EC 1.15.1.1), encoded by G_AXA78211__46__1 [AXA78211.1] or G_AXA78211__46__1 [AXA78211.1] or G_AXA78585__46__1 [AXA78585.1] or G_AXA80519__46__1 [AXA80519.1].
- 2 Hydrogen peroxide -> O2 + 2 H2O in the cytoplasm. Catalase (EC 1.11.1.21, 1.11.1.6), encoded by G_AXA78800__46__1 [AXA78800.1] or G_AXA74977__46__1 [AXA74977.1] or G_AXA74977__46__1 [AXA74977.1].
Subsystem: ROS Detoxification

- NAD+ + Choline -> H+ + Betaine aldehyde + NADH in the cytoplasm. Choline dehydrogenase (EC 1.1.1.1), encoded by G_AXA77722__46__1 [AXA77722.1] or G_AXA79353__46__1 [AXA79353.1] or G_AXA74938__46__1 [AXA74938.1].
Subsystem: Other Amino Acid Metabolism

- S-Adenosyl-L-methionine + Trans-Aconitate -> S-Adenosyl-L-homocysteine + E-3-carboxy-2-pentenedioate 6-methyl ester in the cytoplasm. Trans-aconitate methyltransferase (EC 2.1.1.144), encoded by G_AXA79615__46__1 [AXA79615.1].
- Trans-Aconitate <-> Cis-Aconitate in the cytoplasm. Aconitate isomerase (spontaneous) (EC 5.3.3.7), spontaneous (no gene).
Subsystem: Alternate Carbon

- ATP + H2O -> H+ + ADP + Phosphate in the cytoplasm. ATP maintenance requirement (EC 3.6.1.5, 3.6.3.34, 3.6.3.20, 3.6.3.53, 3.6.3.8, 3.6.3.32, 3.6.4.12, 3.6.3.48, 3.6.3.40, 3.6.3.9, 3.6.3.23, 3.6.3.22, 3.6.3.54, 3.6.3.1, 3.6.1.8, 3.6.3.29, 3.6.3.17, 3.6.3.50, 3.6.3.39, 3.6.3.19, 3.6.3.4, 3.6.3.35, 3.6.3.16, 3.6.4.4, 3.6.3.37, 3.6.4.8, 3.6.3.31, 3.6.3.6, 3.6.4.5, 3.6.3.52, 3.6.3.2, 3.6.3.14, 3.6.3.51, 3.6.3.25, 3.6.3.38, 3.6.3.33, 3.6.3.43, 3.6.4.10, 3.6.4.13, 3.6.3.3, 3.6.3.10, 3.6.3.24, 3.6.3.44, 3.6.3.15, 3.6.3.5, 3.6.1.3, 3.6.1.15, 3.6.4.2, 3.6.4.3, 3.6.3.42, 3.6.3.11, 3.6.3.28, 3.6.3.30, 3.6.4.1, 3.6.4.11, 3.6.3.47, 3.6.4.6, 3.6.3.36, 3.6.3.21, 3.6.3.12, 3.6.3.18, 3.6.3.26, 3.6.3.27, 3.6.3.7, 3.6.4.9, 3.6.4.7, 3.6.3.46, 3.6.3.41, 3.6.3.49), no gene assigned.
- ATP + H2O -> H+ + ADP + Phosphate in the cytoplasm. Nucleoside-triphosphatase (ATP) (EC 3.6.1.5, 3.6.3.34, 3.6.3.20, 3.6.3.53, 3.6.3.8, 3.6.3.32, 3.6.4.12, 3.6.3.48, 3.6.3.40, 3.6.3.9, 3.6.3.23, 3.6.3.22, 3.6.3.54, 3.6.3.1, 3.6.1.8, 3.6.3.29, 3.6.3.17, 3.6.3.50, 3.6.3.39, 3.6.3.19, 3.6.3.4, 3.6.3.35, 3.6.3.16, 3.6.4.4, 3.6.3.37, 3.6.4.8, 3.6.3.31, 3.6.3.6, 3.6.4.5, 3.6.3.52, 3.6.3.2, 3.6.3.14, 3.6.3.51, 3.6.3.25, 3.6.3.38, 3.6.3.33, 3.6.3.43, 3.6.4.10, 3.6.4.13, 3.6.3.3, 3.6.3.10, 3.6.3.24, 3.6.3.44, 3.6.3.15, 3.6.3.5, 3.6.1.3, 3.6.1.15, 3.6.4.2, 3.6.4.3, 3.6.3.42, 3.6.3.11, 3.6.3.28, 3.6.3.30, 3.6.4.1, 3.6.4.11, 3.6.3.47, 3.6.4.6, 3.6.3.36, 3.6.3.21, 3.6.3.12, 3.6.3.18, 3.6.3.26, 3.6.3.27, 3.6.3.7, 3.6.4.9, 3.6.4.7, 3.6.3.46, 3.6.3.41, 3.6.3.49), encoded by G_AXA76378__46__1 [AXA76378.1] or G_AXA75984__46__1 [AXA75984.1].
Subsystem: Biomass and maintenance functions

- ATP + H2O + Selenide -> Phosphate + AMP + Selenophosphate in the cytoplasm. Selenophosphate synthase (EC 2.7.9.3), encoded by G_AXA75327__46__1 [AXA75327.1].
Subsystem: Selenoamino acid metabolism

- Hydrogen peroxide + Reduced thioredoxin -> Oxidized thioredoxin + 2 H2O in the cytoplasm. Hydrogen peroxide reductase (thioredoxin) (EC 1.11.1.15, 1.11.1.16), encoded by (G_AXA76150__46__1 [AXA76150.1] and G_AXA76151__46__1 [AXA76151.1]) or G_AXA80218__46__1 [AXA80218.1] or G_AXA77522__46__1 [AXA77522.1] or G_AXA77616__46__1 [AXA77616.1] or G_AXA78561__46__1 [AXA78561.1] or G_AXA77599__46__1 [AXA77599.1].
Subsystem: Cofactor and Prosthetic Group Metabolism

- 2 Flavodoxin semi oxidized + NADPH -> 2 Flavodoxin reduced + H+ + NADP+ in the cytoplasm. Flavodoxin reductase (NADPH), encoded by G_AXA76180__46__1 [AXA76180.1].
Subsystem: Iron uptake and metabolism

- 3-Oxoadipyl-CoA + CoA -> Acetyl-CoA + Succinyl-CoA in the cytoplasm. 3-oxoadipyl-CoA thiolase (EC 2.3.1.16, 2.3.1.174), encoded by G_AXA75100__46__1 [AXA75100.1] or G_AXA77296__46__1 [AXA77296.1] or G_AXA78219__46__1 [AXA78219.1] or G_AXA78471__46__1 [AXA78471.1] or G_AXA78741__46__1 [AXA78741.1] or G_AXA78747__46__1 [AXA78747.1] or G_AXA78961__46__1 [AXA78961.1] or G_AXA78965__46__1 [AXA78965.1] or G_AXA79212__46__1 [AXA79212.1] or G_AXA78582__46__1 [AXA78582.1].
Subsystem: Benzoate degradation

- 2 Reduced glutathione + Hydrogen peroxide -> 2 H2O + Oxidized glutathione in the cytoplasm. Glutathione peridoxase (EC 1.11.1.9), encoded by G_AXA77522__46__1 [AXA77522.1].
Subsystem: Glutathione metabolism

- Hydroxymethylglutaryl CoA -> Acetyl-CoA + Acetoacetate in the cytoplasm. Hydroxymethylglutaryl-CoA lyase (EC 4.1.3.4), encoded by G_AXA76932__46__1 [AXA76932.1].
Subsystem: Terpenoid backbone biosynthesis

- NAD+ + H2O + Betaine aldehyde -> 2 H+ + Glycine betaine + NADH in the cytoplasm. Betaine-aldehyde dehydrogenase (EC 1.2.1.8), encoded by G_AXA76637__46__1 [AXA76637.1].
Subsystem: Glycine, serine and threonine metabolism

- NADP+ + H2O + Betaine aldehyde -> 2 H+ + Glycine betaine + NADPH in the cytoplasm. Betaine-aldehyde dehydrogenase (EC 1.2.1.8), encoded by G_AXA76637__46__1 [AXA76637.1].
Subsystem: Alternate Carbon and Nitrogen source, Amines and Polyamines Metabolism

- H2O + FMN -> Phosphate + Riboflavin in the cytoplasm. Acid phosphatase (FMN) (EC 3.1.3.102, 3.1.3.2), encoded by G_AXA78992__46__1 [AXA78992.1].
Subsystem: Riboflavin metabolism

- Hydrogen cyanide + Thiosulfate -> Thiocyanate + H+ + Sulfite in the cytoplasm. Cyanide sulfurtransferase (EC 2.8.1.1), encoded by G_AXA76424__46__1 [AXA76424.1].
Subsystem: Sulfite metabolism